A KEGG organism pathway
Organism: Leclercia sp. LSNIH1 (Prokaryotes > Bacteria > Enterobacteria > Leclercia)
Projected from a reference pathway through KEGG orthologs, so not all of it need apply to this organism.

Reactions
* Chorismate <=> Isochorismate (R01717, EC 5.4.4.2). Catalysed by isochorismate synthase: C2U54_10835; menaquinone-specific isochorismate synthase: C2U54_20715.
* Isochorismate => (2S,3S)-2,3-Dihydro-2,3-dihydroxybenzoate. Isochorismate + H2O <=> (2S,3S)-2,3-Dihydro-2,3-dihydroxybenzoate + Pyruvate (R03037, EC 3.3.2.1). Catalysed by bifunctional isochorismate lyase / aryl carrier protein: C2U54_10845.
* (2S,3S)-2,3-Dihydro-2,3-dihydroxybenzoate => 2,3-Dihydroxybenzoate. (2S,3S)-2,3-Dihydro-2,3-dihydroxybenzoate + NAD+ <=> 2,3-Dihydroxybenzoate + NADH + H+ (R01505, EC 1.3.1.28). Catalysed by 2,3-dihydro-2,3-dihydroxybenzoate dehydrogenase: C2U54_10850.
* 2,3-Dihydroxybenzoate => Enterochelin. 6 ATP + 3 2,3-Dihydroxybenzoate + 3 L-Serine <=> Enterochelin + 6 AMP + 6 Diphosphate (R07644, EC 6.3.2.14). Catalysed by bifunctional isochorismate lyase / aryl carrier protein: C2U54_10845; enterobactin synthetase component D / holo-[acyl-carrier protein] synthase: C2U54_10610; 2,3-dihydroxybenzoate---[aryl-carrier protein] ligase: entE (C2U54_10840); L-serine---[L-seryl-carrier protein] ligase: entF (C2U54_10800).

Other genes on the map
* C2U54_10855: proofreading thioesterase EntH [K24147]

Name of this pathway: Biosynthesis of siderophore group nonribosomal peptides - Leclercia sp. LSNIH1
KEGG pathway lei01053
Class: Metabolism > Metabolism of terpenoids and polyketides
